AGORA2 Escherichia coli P0304777 9: Pyrimidine synthesis
Organism: Escherichia coli P0304777 9
23 reactions and 17 genes.

reaction | equation | compartment | EC | gene rule | PMID
Carbamoyl-Phosphate Synthase (Glutamine-Hydrolysing) | 2 ATP + L-glutamine + H2O + Bicarbonate → 2 ADP + Carbamoyl phosphate + L-glutamate + 2 H+ + phosphate | cytosol | 6.3.5.5 | 1116170.3.27_4.peg or 1116170.3.28_1.peg | -
aspartate carbamoyltransferase | L-aspartate + Carbamoyl phosphate → N-Carbamoyl-L-aspartate + H+ + phosphate | cytosol | 2.1.3.2 | 1116170.3.4472_5.peg | -
Dihydroorotase | (S)-dihydroorotate + H2O ⇌ N-Carbamoyl-L-aspartate + H+ | cytosol | 3.5.2.3 | 1116170.3.1156_6.peg | -
CTP Synthase (Glutamine) | ATP + L-glutamine + H2O + UTP → ADP + CTP + L-glutamate + 2 H+ + phosphate | cytosol | 6.3.4.2 | 1116170.3.2905_19.peg | -
dihydoorotic acid dehydrogenase (quinone8) | (S)-dihydroorotate + Ubiquinone-8 → Orotate + Ubiquinol-8 | cytosol | 1.3.5.2 | 1116170.3.1036_12.peg | -
Orotidine-5-phosphate pyrophosphate phosphoribosyltransferase | Orotate + 5-Phospho-alpha-D-ribose 1-diphosphate → Orotidine 5-phosphate + Diphosphate | cytosol | 2.4.2.10 | 1116170.3.3785_13.peg | -
Orotidine-5-Phosphate Decarboxylase | H+ + Orotidine 5-phosphate → CO2 + UMP | cytosol | 4.1.1.23 | 1116170.3.1437_14.peg | -
dihydroorotic acid (menaquinone-8) | (S)-dihydroorotate + Menaquinone 8 → Menaquinol 8 + Orotate | cytosol | 1.3.5.2 | 1116170.3.1036_12.peg | -
Uridine Kinase (ATP:Uridine) | ATP + Uridine → ADP + H+ + UMP | cytosol | 2.7.1.213, 2.7.1.48 | ECP03047779_RS02745 | -
cytidine kinase (dCTP:Cytidine) | Cytidine + dCTP → CMP + dCDP + H+ | cytosol | 2.7.1.48 | ECP03047779_RS02745 | -
cytidine kinase (dUTP:Cytidine) | Cytidine + dUTP → CMP + dUDP + H+ | cytosol | 2.7.1.48 | ECP03047779_RS02745 | -
cytidine kinase (dATP:Cytidine) | Cytidine + dATP → CMP + dADP + H+ | cytosol | 2.7.1.48 | ECP03047779_RS02745 | -
cytidine kinase (dGTP:Cytidine) | Cytidine + dGTP → CMP + dGDP + H+ | cytosol | 2.7.1.48 | ECP03047779_RS02745 | -
cytidine kinase (dTTP:Cytidine) | Cytidine + dTTP → CMP + dTDP + H+ | cytosol | 2.7.1.48 | ECP03047779_RS02745 | -
uridine kinase (GTP:Uridine) | GTP + Uridine → GDP + H+ + UMP | cytosol | 2.7.1.48 | ECP03047779_RS02745 | -
uridine kinase (ITP:Uridine) | ITP(3-) + Uridine → H+ + IDP(3-) + UMP | cytosol | 2.7.1.48 | ECP03047779_RS02745 | -
uridine kinase (UTP:Uridine) | Uridine + UTP → H+ + UDP + UMP | cytosol | 2.7.1.48 | ECP03047779_RS02745 | -
uridine kinase (dCTP:Uridine) | dCTP + Uridine → dCDP + H+ + UMP | cytosol | 2.7.1.48 | ECP03047779_RS02745 | -
uridine kinase (dUTP:Uridine) | dUTP + Uridine → dUDP + H+ + UMP | cytosol | 2.7.1.48 | ECP03047779_RS02745 | -
uridine kinase (dATP:Uridine) | dATP + Uridine → dADP + H+ + UMP | cytosol | 2.7.1.48 | ECP03047779_RS02745 | -
uridine kinase (dGTP:Uridine) | dGTP + Uridine → dGDP + H+ + UMP | cytosol | 2.7.1.48 | ECP03047779_RS02745 | -
uridine kinase (dTTP:Uridine) | dTTP + Uridine → dTDP + H+ + UMP | cytosol | 2.7.1.48 | ECP03047779_RS02745 | -
yUMP synthetase | alpha-D-Ribose 5-phosphate + uracil ⇌ H2O + Pseudouridine 5-phosphate | cytosol | 4.2.1.70 | (ECP03047779_RS12410 and ECP03047779_RS17005) or (ECP03047779_RS06235 and ECP03047779_RS05985 and ECP03047779_RS00265 and ECP03047779_RS11735 and ECP03047779_RS07235 and ECP03047779_RS13760) | -